Sphingolipid metabolism in an organism or community that the file does not name
Subsystem of 1496.16375.PATRIC.KEGGprot.bhi (csbl/cdifficile_diet_interactions), a genome-scale metabolic model of an organism or community that the file does not name. It holds 3 reactions and 3 genes.
The model file names no subsystems; reactions are grouped by the subsystem or pathway that their identifiers have in BiGG, VMH, KEGG or MetaCyc, so a group may be only a fragment of its pathway.
Gene identifiers with a prefix, such as vir:X953_15095, appear to be sequence matches in KEGG and can belong to other species.

- Sulfatide + H2O ⇌ Cerebroside + Sulfate + H+ in the cytosol. Sulfatide sulfohydrolase (EC 3.1.6.1, 3.1.6.8), encoded by vir:X953_15095.
- 5-acetamido-3,5-dideoxy-D-glycero-beta-D-galacto-non-2-ulopyranosonate + Cerebroside ⇌ GM4 + H2O in the cytosol. Acylneuraminyl hydrolase (EC 3.2.1.18), encoded by tpyo:X956_00875.
- LacCer + H2O ⇌ alpha-D-Galactose + Glucocerebroside in the cytosol. R06099 (EC 3.2.1.23), encoded by mbas:ALGA_0699.

Genes: vir:X953_15095, tpyo:X956_00875, mbas:ALGA_0699